One subsystem of Nostoc-punctiforme (paromita98/RECONSTRUCTION-OF-GENOME-SCALE-METABOLIC-MODEL), a genome-scale metabolic model of Nostoc punctiforme: 58 reactions and 10 genes.

1. 6-Carboxyhexanoyl-CoA:L-alanine C-carboxyhexanoyltransferase (decarboxylating), EC 2.3.1.47
   H+ + L-Alanine + Pimeloyl-CoA -> CO2 + CoA + 8-Amino-7-oxononanoate  (cytosol)
   Genes: NC_010628_1_4489478_4488339

2. Dodecanoyl-[acyl-carrier protein]:malonyl-CoA C-acyltransferase(decarboxylating, oxoacyl- and enoyl-reducing), EC 2.3.1.86
   H+ + NADH + (2E)-Dodecenoyl-[acp] -> NAD + Dodecanoyl-ACP  (cytosol)
   Genes: NC_010628_1_2510879_2509419 or NC_010628_1_6814523_6813759 or NC_010628_1_7824676_7826193

3. dodecanoyl-[acyl-carrier-protein]:malonyl-[acyl-carrier-protein] C-acyltransferase (decarboxylating), EC 2.3.1.179, 2.3.1.41
   H+ + Dodecanoyl-ACP + Malonyl-acyl-carrierprotein- -> CO2 + 3-oxotetradecanoyl-acp + ACP  (cytosol)
   Genes: NC_010628_1_144426_145388 or NC_010628_1_2510879_2509419 or NC_010628_1_2513882_2512920 or NC_010628_1_2515293_2514070 or NC_010628_1_4586763_4587887 or NC_010628_1_5668070_5666844 or NC_010628_1_7824676_7826193

4. (3R)-3-Hydroxytetradecanoyl-[acyl-carrier-protein]:NADP+ oxidoreductase, EC 2.3.1.86
   NADP + HMA <-> H+ + NADPH + 3-oxotetradecanoyl-acp  (cytosol)
   Genes: NC_010628_1_2510879_2509419 or NC_010628_1_2895651_2896391 or NC_010628_1_7824676_7826193

5. (3R)-3-Hydroxybutanoyl-[acyl-carrier-protein] hydro-lyase, EC 4.2.1.59, 4.2.1.58, 4.2.1.60, 4.2.1.61
   (R)-3-Hydroxybutanoyl-[acyl-carrier protein] -> H2O + But-2-enoyl-[acyl-carrier protein]  (cytosol)

6. Butyryl-[acyl-carrier protein]:malonyl-CoA C-acyltransferase(decarboxylating, oxoacyl- and enoyl-reducing), EC 2.3.1.86
   H+ + NADH + But-2-enoyl-[acyl-carrier protein] -> NAD + Butyryl-ACP  (cytosol)
   Genes: NC_010628_1_2510879_2509419 or NC_010628_1_6814523_6813759 or NC_010628_1_7824676_7826193

7. butyryl-[acyl-carrier protein]:malonyl-[acyl-carrier-protein] C-acyltransferase (decarboxylating), EC 2.3.1.179, 2.3.1.41
   H+ + Butyryl-ACP + Malonyl-acyl-carrierprotein- -> CO2 + 3-Oxohexanoyl-[acp] + ACP  (cytosol)
   Genes: NC_010628_1_144426_145388 or NC_010628_1_2510879_2509419 or NC_010628_1_2513882_2512920 or NC_010628_1_2515293_2514070 or NC_010628_1_4586763_4587887 or NC_010628_1_5668070_5666844 or NC_010628_1_7824676_7826193

8. (3R)-3-Hydroxyhexanoyl-[acyl-carrier-protein]:NADP+ oxidoreductase, EC 2.3.1.86
   NADP + D-3-Hydroxyhexanoyl-[acp] <-> H+ + NADPH + 3-Oxohexanoyl-[acp]  (cytosol)
   Genes: NC_010628_1_2510879_2509419 or NC_010628_1_2895651_2896391 or NC_010628_1_7824676_7826193

9. 3-hydroxyacyl-[acyl-carrier-protein] dehydratase (n-C4:0), EC 4.2.1.59, 4.2.1.58, 4.2.1.60, 4.2.1.61
   (R)-3-Hydroxyacyl-[acyl-carrier protein] <-> H2O + But-2-enoyl-[acyl-carrier protein]  (cytosol)

10. (3R)-3-Hydroxybutanoyl-[acyl-carrier-protein] hydro-lyase, EC 2.3.1.86
   D-3-Hydroxyhexanoyl-[acp] <-> H2O + (2E)-Hexenoyl-[acp]  (cytosol)
   Genes: NC_010628_1_2510879_2509419 or NC_010628_1_7824676_7826193

11. Hexanoyl-[acyl-carrier protein]:malonyl-CoA C-acyltransferase(decarboxylating, oxoacyl- and enoyl-reducing), EC 2.3.1.86
   H+ + NADH + (2E)-Hexenoyl-[acp] -> NAD + Hexanoyl-ACP  (cytosol)
   Genes: NC_010628_1_2510879_2509419 or NC_010628_1_6814523_6813759 or NC_010628_1_7824676_7826193

12. hexanoyl-[acyl-carrier protein]:malonyl-[acyl-carrier-protein] C-acyltransferase (decarboxylating), EC 2.3.1.179, 2.3.1.41
   H+ + Hexanoyl-ACP + Malonyl-acyl-carrierprotein- -> CO2 + 3-oxooctanoyl-acp + ACP  (cytosol)
   Genes: NC_010628_1_144426_145388 or NC_010628_1_2510879_2509419 or NC_010628_1_2513882_2512920 or NC_010628_1_2515293_2514070 or NC_010628_1_4586763_4587887 or NC_010628_1_5668070_5666844 or NC_010628_1_7824676_7826193

13. (3R)-3-Hydroxyoctanoyl-[acyl-carrier-protein]:NADP+ oxidoreductase, EC 2.3.1.86
   NADP + (R)-3-Hydroxyoctanoyl-[acyl-carrier protein] <-> H+ + NADPH + 3-oxooctanoyl-acp  (cytosol)
   Genes: NC_010628_1_2510879_2509419 or NC_010628_1_2895651_2896391 or NC_010628_1_7824676_7826193

14. (3R)-3-Hydroxypalmitoyl-[acyl-carrier-protein] hydro-lyase, EC 2.3.1.86
   R-3-hydroxypalmitoyl-acyl-carrierprotein- <-> H2O + (2E)-Hexadecenoyl-[acp]  (cytosol)
   Genes: NC_010628_1_2510879_2509419 or NC_010628_1_7824676_7826193

15. Hexadecanoyl-[acyl-carrier protein]:malonyl-CoA C-acyltransferase(decarboxylating, oxoacyl- and enoyl-reducing), EC 2.3.1.86
   H+ + NADH + (2E)-Hexadecenoyl-[acp] -> NAD + hexadecanoyl-acp  (cytosol)
   Genes: NC_010628_1_2510879_2509419 or NC_010628_1_6814523_6813759 or NC_010628_1_7824676_7826193

16. trans hexadecenoyl-[acp] reductase, EC 1.3.1.9
   H+ + NADH + (2E)-Hexadecenoyl-[acp] -> NAD + Palmitoyl-ACP  (cytosol)
   Genes: NC_010628_1_6814523_6813759

17. 3-oxoacyl-[acyl-carrier-protein] synthase (n-C18:0), EC 2.3.1.179, 2.3.1.41
   H+ + Malonyl-acyl-carrierprotein- + Palmitoyl-ACP -> CO2 + ACP + 3-Oxooctadecanoyl-[acyl-carrier protein]  (cytosol)
   Genes: NC_010628_1_2515293_2514070 or NC_010628_1_4586763_4587887 or NC_010628_1_5668070_5666844

18. 3-oxoacyl-[acyl-carrier-protein] reductase (n-C18:0), EC 1.1.1.100
   H+ + NADPH + 3-Oxooctadecanoyl-[acyl-carrier protein] <-> NADP + R-3-Hydroxyoctadecanoyl-acyl-carrierprotein-  (cytosol)
   Genes: NC_010628_1_2895651_2896391

19. 3-hydroxyacyl-[acyl-carrier-protein] dehydratase (n-C18:0), EC 4.2.1.59, 4.2.1.58, 4.2.1.60, 4.2.1.61
   R-3-Hydroxyoctadecanoyl-acyl-carrierprotein- -> H2O + trans-octadec-2-enoyl-[acyl-carrier protein]  (cytosol)

20. (3R)-3-Hydroxybutanoyl-[acyl-carrier-protein] hydro-lyase, EC 2.3.1.86
   (R)-3-Hydroxyoctanoyl-[acyl-carrier protein] -> H2O + (2E)-Octenoyl-[acp]  (cytosol)
   Genes: NC_010628_1_2510879_2509419 or NC_010628_1_7824676_7826193

21. Octanoyl-[acyl-carrier protein]:malonyl-CoA C-acyltransferase(decarboxylating, oxoacyl- and enoyl-reducing), EC 2.3.1.86
   H+ + NADH + (2E)-Octenoyl-[acp] -> NAD + Octanoyl-ACP  (cytosol)
   Genes: NC_010628_1_2510879_2509419 or NC_010628_1_6814523_6813759 or NC_010628_1_7824676_7826193

22. Octanoyl-[acyl-carrier protein]:malonyl-[acyl-carrier-protein] C-acyltransferase (decarboxylating), EC 2.3.1.179, 2.3.1.41
   H+ + Octanoyl-ACP + Malonyl-acyl-carrierprotein- -> CO2 + 3-oxodecanoyl-acp + ACP  (cytosol)
   Genes: NC_010628_1_144426_145388 or NC_010628_1_2510879_2509419 or NC_010628_1_2513882_2512920 or NC_010628_1_2515293_2514070 or NC_010628_1_4586763_4587887 or NC_010628_1_5668070_5666844 or NC_010628_1_7824676_7826193

23. (3R)-3-Hydroxydecanoyl-[acyl-carrier-protein]:NADP+ oxidoreductase, EC 2.3.1.86
   H+ + NADPH + 3-oxodecanoyl-acp -> NADP + (R)-3-Hydroxydecanoyl-[acyl-carrier protein]  (cytosol)
   Genes: NC_010628_1_2510879_2509419 or NC_010628_1_2895651_2896391 or NC_010628_1_7824676_7826193

24. (3R)-3-Hydroxybutanoyl-[acyl-carrier-protein] hydro-lyase, EC 2.3.1.86
   (R)-3-Hydroxydecanoyl-[acyl-carrier protein] <-> H2O + (2E)-Decenoyl-[acp]  (cytosol)
   Genes: NC_010628_1_2510879_2509419 or NC_010628_1_7824676_7826193

25. Decanoyl-[acyl-carrier protein]:malonyl-CoA C-acyltransferase(decarboxylating, oxoacyl- and enoyl-reducing), EC 2.3.1.86
   H+ + NADH + (2E)-Decenoyl-[acp] -> NAD + Decanoyl-ACP  (cytosol)
   Genes: NC_010628_1_2510879_2509419 or NC_010628_1_6814523_6813759 or NC_010628_1_7824676_7826193

26. Decanoyl-[acyl-carrier protein]:malonyl-[acyl-carrier-protein] C-acyltransferase (decarboxylating), EC 2.3.1.179, 2.3.1.41
   H+ + Decanoyl-ACP + Malonyl-acyl-carrierprotein- -> CO2 + 3-oxododecanoyl-acp + ACP  (cytosol)
   Genes: NC_010628_1_144426_145388 or NC_010628_1_2510879_2509419 or NC_010628_1_2513882_2512920 or NC_010628_1_2515293_2514070 or NC_010628_1_4586763_4587887 or NC_010628_1_5668070_5666844 or NC_010628_1_7824676_7826193

27. (3R)-3-Hydroxydodecanoyl-[acyl-carrier-protein]:NADP+ oxidoreductase, EC 2.3.1.86
   NADP + D-3-Hydroxydodecanoyl-[acp] <-> H+ + NADPH + 3-oxododecanoyl-acp  (cytosol)
   Genes: NC_010628_1_2510879_2509419 or NC_010628_1_2895651_2896391 or NC_010628_1_7824676_7826193

28. (3R)-3-Hydroxypalmitoyl-[acyl-carrier-protein] hydro-lyase, EC 2.3.1.86
   HMA <-> H2O + (2E)-Tetradecenoyl-[acp]  (cytosol)
   Genes: NC_010628_1_2510879_2509419 or NC_010628_1_7824676_7826193

29. Tetradecanoyl-[acyl-carrier protein]:malonyl-CoA C-acyltransferase(decarboxylating, oxoacyl- and enoyl-reducing), EC 2.3.1.86
   H+ + NADH + (2E)-Tetradecenoyl-[acp] -> NAD + Myristoyl-ACP  (cytosol)
   Genes: NC_010628_1_2510879_2509419 or NC_010628_1_6814523_6813759 or NC_010628_1_7824676_7826193

30. Tetradecanoyl-[acyl-carrier protein]:malonyl-[acyl-carrier-protein] C-acyltransferase (decarboxylating), EC 2.3.1.179, 2.3.1.41
   H+ + Myristoyl-ACP + Malonyl-acyl-carrierprotein- -> CO2 + 3-oxohexadecanoyl-acp + ACP  (cytosol)
   Genes: NC_010628_1_144426_145388 or NC_010628_1_2510879_2509419 or NC_010628_1_2513882_2512920 or NC_010628_1_2515293_2514070 or NC_010628_1_4586763_4587887 or NC_010628_1_5668070_5666844 or NC_010628_1_7824676_7826193

31. (3R)-3-Hydroxypalmitoyl-[acyl-carrier-protein]:NADP+ oxidoreductase, EC 2.3.1.86
   NADP + R-3-hydroxypalmitoyl-acyl-carrierprotein- <-> H+ + NADPH + 3-oxohexadecanoyl-acp  (cytosol)
   Genes: NC_010628_1_2510879_2509419 or NC_010628_1_2895651_2896391 or NC_010628_1_7824676_7826193

32. (3R)-3-Hydroxybutanoyl-[acyl-carrier protein]:NADP+ oxidoreductase, EC 2.3.1.86
   NADP + (R)-3-Hydroxybutanoyl-[acyl-carrier protein] <-> H+ + NADPH + Acetoacetyl-ACP  (cytosol)
   Genes: NC_010628_1_2510879_2509419 or NC_010628_1_2895651_2896391 or NC_010628_1_7824676_7826193

33. acyl-[acyl-carrier-protein]:NAD+ oxidoreductase, EC 1.3.1.9
   H+ + NADH + trans-2,3-Dehydroacyl-[acyl-carrier protein] -> NAD + Acyl-[acyl-carrier protein]  (cytosol)
   Genes: NC_010628_1_6814523_6813759

34. (3R)-3-Hydroxypalmitoyl-[acyl-carrier protein] hydro-lyase, EC 4.2.1.59, 4.2.1.58, 4.2.1.60, 4.2.1.61
   R-3-hydroxypalmitoyl-acyl-carrierprotein- <-> H2O + 2-Hexadecenoyl-[acyl-carrier protein]  (cytosol)

35. rxn07579, EC 1.3.1.9
   H+ + NADH + (2E)-Octadecenoyl-[acp] -> NAD + Stearoyl-[acyl-carrier protein]  (cytosol)
   Genes: NC_010628_1_6814523_6813759

36. 3-oxoacyl-[acyl-carrier-protein] synthase (n-C12:1), EC 2.3.1.179, 2.3.1.41
   H+ + Malonyl-acyl-carrierprotein- + cis-dec-3-enoyl-[acyl-carrier protein] -> CO2 + ACP + 3-oxo-cis-dodec-5-enoyl-[acyl-carrier protein]  (cytosol)
   Genes: NC_010628_1_2515293_2514070 or NC_010628_1_4586763_4587887 or NC_010628_1_5668070_5666844

37. 3-oxoacyl-[acyl-carrier-protein] reductase (n-C12:1), EC 1.1.1.100
   H+ + NADPH + 3-oxo-cis-dodec-5-enoyl-[acyl-carrier protein] <-> NADP + (R)-3-hydroxy-cis-dodec-5-enoyl-[acyl-carrier protein]  (cytosol)
   Genes: NC_010628_1_2895651_2896391

38. 3-hydroxyacyl-[acyl-carrier-protein] dehydratase (n-C12:1), EC 4.2.1.59, 4.2.1.58, 4.2.1.60, 4.2.1.61
   (R)-3-hydroxy-cis-dodec-5-enoyl-[acyl-carrier protein] -> H2O + trans-3-cis-5-dodecenoyl-[acyl-carrier protein]  (cytosol)

39. enoyl-[acyl-carrier-protein] reductase (NADH) (n-C12:1), EC 1.3.1.9
   H+ + NADH + trans-3-cis-5-dodecenoyl-[acyl-carrier protein] <-> NAD + cis-dodec-5-enoyl-[acyl-carrier protein]  (cytosol)
   Genes: NC_010628_1_6814523_6813759

40. 3-oxoacyl-[acyl-carrier-protein] synthase (n-C14:1), EC 2.3.1.179, 2.3.1.41
   H+ + Malonyl-acyl-carrierprotein- + cis-dodec-5-enoyl-[acyl-carrier protein] -> CO2 + ACP + 3-oxo-cis-myristol-7-eoyl-[acyl-carrier protein]  (cytosol)
   Genes: NC_010628_1_2515293_2514070 or NC_010628_1_4586763_4587887 or NC_010628_1_5668070_5666844

41. 3-oxoacyl-[acyl-carrier-protein] reductase (n-C14:1), EC 1.1.1.100
   H+ + NADPH + 3-oxo-cis-myristol-7-eoyl-[acyl-carrier protein] <-> NADP + (R)-3-hydroxy-cis-myristol-7-eoyl-[acyl-carrier protein]  (cytosol)
   Genes: NC_010628_1_2895651_2896391

42. 3-hydroxyacyl-[acyl-carrier-protein] dehydratase (n-C14:1), EC 4.2.1.59, 4.2.1.58, 4.2.1.60, 4.2.1.61
   (R)-3-hydroxy-cis-myristol-7-eoyl-[acyl-carrier protein] -> H2O + trans-3-cis-7-myristoleoyl-[acyl-carrier protein]  (cytosol)

43. enoyl-[acyl-carrier-protein] reductase (NADH) (n-C14:1), EC 1.3.1.9
   H+ + NADH + trans-3-cis-7-myristoleoyl-[acyl-carrier protein] <-> NAD + Tetradecenoyl-ACP  (cytosol)
   Genes: NC_010628_1_6814523_6813759

44. 3-oxoacyl-[acyl-carrier-protein] synthase (n-C16:1), EC 2.3.1.179, 2.3.1.41
   H+ + Malonyl-acyl-carrierprotein- + Tetradecenoyl-ACP -> CO2 + ACP + 3-oxo-cis-palm-9-eoyl-[acyl-carrier protein]  (cytosol)
   Genes: NC_010628_1_2515293_2514070 or NC_010628_1_4586763_4587887 or NC_010628_1_5668070_5666844

45. 3-oxoacyl-[acyl-carrier-protein] reductase (n-C16:1), EC 1.1.1.100
   H+ + NADPH + 3-oxo-cis-palm-9-eoyl-[acyl-carrier protein] <-> NADP + (R)-3-hydroxy-cis-palm-9-eoyl-[acyl-carrier protein]  (cytosol)
   Genes: NC_010628_1_2895651_2896391

46. 3-hydroxyacyl-[acyl-carrier-protein] dehydratase (n-C16:1), EC 4.2.1.59, 4.2.1.58, 4.2.1.60, 4.2.1.61
   (R)-3-hydroxy-cis-palm-9-eoyl-[acyl-carrier protein] -> H2O + trans-3-cis-9-palmitoleoyl-[acyl-carrier protein]  (cytosol)

47. enoyl-[acyl-carrier-protein] reductase (NADH) (n-C16:1), EC 1.3.1.9
   H+ + NADH + trans-3-cis-9-palmitoleoyl-[acyl-carrier protein] <-> NAD + Hexadecenoyl-ACP  (cytosol)
   Genes: NC_010628_1_6814523_6813759

48. 3-oxoacyl-[acyl-carrier-protein] synthase (n-C18:1), EC 2.3.1.179, 2.3.1.41
   H+ + Malonyl-acyl-carrierprotein- + Hexadecenoyl-ACP -> CO2 + ACP + 3-oxo-cis-vacc-11-enoyl-[acyl-carrier protein]  (cytosol)
   Genes: NC_010628_1_2515293_2514070 or NC_010628_1_4586763_4587887 or NC_010628_1_5668070_5666844

49. 3-oxoacyl-[acyl-carrier-protein] reductase (n-C18:1), EC 1.1.1.100
   H+ + NADPH + 3-oxo-cis-vacc-11-enoyl-[acyl-carrier protein] <-> NADP + (R)-3-hydroxy-cis-vacc-11-enoyl-[acyl-carrier protein]  (cytosol)
   Genes: NC_010628_1_2895651_2896391

50. 3-hydroxyacyl-[acyl-carrier-protein] dehydratase (n-C18:1), EC 4.2.1.59, 4.2.1.58, 4.2.1.60, 4.2.1.61
   (R)-3-hydroxy-cis-vacc-11-enoyl-[acyl-carrier protein] -> H2O + trans-3-cis-11-vacceoyl-[acyl-carrier protein]  (cytosol)

51. enoyl-[acyl-carrier-protein] reductase (NADH) (n-C18:1), EC 1.3.1.9
   H+ + NADH + trans-3-cis-11-vacceoyl-[acyl-carrier protein] <-> NAD + Octadecenoyl-ACP  (cytosol)
   Genes: NC_010628_1_6814523_6813759

52. b-ketoacyl synthetase (Iso-C14:0), EC 2.3.1.179, 2.3.1.41
   12 H+ + 8 NADPH + 4 Malonyl-acyl-carrierprotein- + Iso-C6:0 ACP -> 4 H2O + 4 CO2 + 8 NADP + 4 ACP + Iso-C14:0 ACP  (cytosol)
   Genes: NC_010628_1_2515293_2514070 or NC_010628_1_4586763_4587887 or NC_010628_1_5668070_5666844

53. b-ketoacyl synthetase (Iso-C15:0), EC 2.3.1.179, 2.3.1.41
   12 H+ + 8 NADPH + 4 Malonyl-acyl-carrierprotein- + Iso-C7:0 ACP -> 4 H2O + 4 CO2 + 8 NADP + 4 ACP + iso-C15:0 ACP  (cytosol)
   Genes: NC_010628_1_2515293_2514070 or NC_010628_1_4586763_4587887 or NC_010628_1_5668070_5666844

54. b-ketoacyl synthetase (C15:0), EC 2.3.1.179, 2.3.1.41
   15 H+ + 10 NADPH + 5 Malonyl-acyl-carrierprotein- + Fatty Acid (n-C5:0 ACP) -> 5 H2O + 5 CO2 + 10 NADP + 5 ACP + pentadecanoyl-ACP (n-C15:0ACP)  (cytosol)
   Genes: NC_010628_1_2515293_2514070 or NC_010628_1_4586763_4587887 or NC_010628_1_5668070_5666844

55. b-ketoacyl synthetase (Iso-C16:0), EC 2.3.1.179, 2.3.1.41
   15 H+ + 10 NADPH + 5 Malonyl-acyl-carrierprotein- + Iso-C6:0 ACP -> 5 H2O + 5 CO2 + 10 NADP + 5 ACP + Iso-C16:0 ACP  (cytosol)
   Genes: NC_010628_1_2515293_2514070 or NC_010628_1_4586763_4587887 or NC_010628_1_5668070_5666844

56. b-ketoacyl synthetase (C17:0), EC 2.3.1.179, 2.3.1.41
   18 H+ + 12 NADPH + 6 Malonyl-acyl-carrierprotein- + Fatty Acid (n-C5:0 ACP) -> 6 H2O + 6 CO2 + 12 NADP + 6 ACP + heptadecanoyl-ACP (n-C17:0ACP)  (cytosol)
   Genes: NC_010628_1_2515293_2514070 or NC_010628_1_4586763_4587887 or NC_010628_1_5668070_5666844

57. MALONYL-ACPDECARBOX-RXN, EC 2.3.1.179, 2.3.1.41
   H+ + Malonyl-acyl-carrierprotein- -> CO2 + Acetyl-ACP  (cytosol)
   Genes: NC_010628_1_2515293_2514070 or NC_010628_1_4586763_4587887 or NC_010628_1_5668070_5666844

58. Acyl-[acyl-carrier-protein]:malonyl-[acyl-carrier-protein] C-acyltransferase (decarboxylating), EC 2.3.1.179, 2.3.1.41
   H+ + Malonyl-acyl-carrierprotein- + Acetyl-ACP -> CO2 + Acetoacetyl-ACP + ACP  (cytosol)
   Genes: NC_010628_1_144426_145388 or NC_010628_1_2510879_2509419 or NC_010628_1_2513882_2512920 or NC_010628_1_2515293_2514070 or NC_010628_1_4586763_4587887 or NC_010628_1_5668070_5666844 or NC_010628_1_7824676_7826193

Genes: NC_010628_1_4489478_4488339, NC_010628_1_2510879_2509419, NC_010628_1_6814523_6813759, NC_010628_1_7824676_7826193, NC_010628_1_2895651_2896391, NC_010628_1_144426_145388, NC_010628_1_2513882_2512920, NC_010628_1_2515293_2514070, NC_010628_1_4586763_4587887, NC_010628_1_5668070_5666844

Subsystem: 8-amino-7-oxononanoate biosynthesis I